One subsystem of Gut microbiome atlas model msp_0256, a genome-scale metabolic model of Bacteroides sp. CAG:462 & sp. Marseille-P3684 (metagenomic species pangenome msp_0256): 3 reactions.
The model file names no subsystems; reactions are grouped by the subsystem or pathway that their identifiers have in BiGG, VMH, KEGG or MetaCyc, so a group may be only a fragment of its pathway.

1. rxn06926, EC 1.18.6.1
   H2O + ATP + H+ + Ethyne + Reducedferredoxin <=> ADP + Phosphate + Ethylene + Oxidizedferredoxin  (cytosol)

2. trans-3-Chloro-2-propene-1-ol:NAD+ oxidoreductase, EC 1.1.1.1
   NAD + trans-3-Chloro-2-propene-1-ol <=> NADH + H+ + 3-Chloroallyl aldehyde  (cytosol)

3. cis-3-Chloro-2-propene-1-ol:NAD+ oxidoreductase, EC 1.1.1.1
   NAD + cis-3-Chloro-2-propene-1-ol <=> NADH + H+ + cis-3-Chloroallyl aldehyde  (cytosol)

Subsystem: Chloroalkane and chloroalkene degradation